# Biosynthesis of secondary metabolites - Chitinibacter mangrovi (part 2 of 2)
KEGG pathway cmav01110
Organism: Chitinibacter mangrovi (Prokaryotes > Bacteria > Betaproteobacteria > Chitinibacter)
Genes are placed on KEGG's reference pathway by orthology. The organism may not use every step.
Only part of this genome's gene assignments is listed here.

Further reactions
  Glycine <=> Ammonia. Glycine + Tetrahydrofolate + NAD+ <=> 5,10-Methylenetetrahydrofolate + Ammonia + CO2 + NADH + H+ (R01221, EC 1.4.1.27). Catalysed by glycine cleavage system P protein (glycine dehydrogenase): gcvP (ABHF33_02245); dihydrolipoyl dehydrogenase: lpdA (ABHF33_02025), lpdA (ABHF33_11625); glycine cleavage system T protein (aminomethyltransferase): gcvT (ABHF33_02255); glycine cleavage system H protein: gcvH (ABHF33_02250).
  GTP <=> 2,5-Diamino-6-(5-phospho-D-ribosylamino)pyrimidin-4(3H)-one. GTP + 4 H2O <=> Formate + 2,5-Diamino-6-(5-phospho-D-ribosylamino)pyrimidin-4(3H)-one + 2 Orthophosphate (R00425, EC 3.5.4.25). Catalysed by GTP cyclohydrolase II: ribA (ABHF33_11540); 3,4-dihydroxy 2-butanone 4-phosphate synthase / GTP cyclohydrolase II: ribBA (ABHF33_16530).
  2,5-Diamino-6-(5-phospho-D-ribosylamino)pyrimidin-4(3H)-one <=> 5-Amino-6-(5'-phosphoribosylamino)uracil. 2,5-Diamino-6-(5-phospho-D-ribosylamino)pyrimidin-4(3H)-one + H2O <=> 5-Amino-6-(5'-phosphoribosylamino)uracil + Ammonia (R03459, EC 3.5.4.26). Catalysed by diaminohydroxyphosphoribosylaminopyrimidine deaminase / 5-amino-6-(5-phosphoribosylamino)uracil reductase: ribD (ABHF33_16515).
  5-Amino-6-(5'-phosphoribosylamino)uracil <=> 5-Amino-6-(5'-phospho-D-ribitylamino)uracil. 5-Amino-6-(5'-phospho-D-ribitylamino)uracil + NADP+ <=> 5-Amino-6-(5'-phosphoribosylamino)uracil + NADPH + H+ (R03458, EC 1.1.1.193). Catalysed by diaminohydroxyphosphoribosylaminopyrimidine deaminase / 5-amino-6-(5-phosphoribosylamino)uracil reductase: ribD.
  D-Ribulose 5-phosphate <=> L-3,4-Dihydroxybutan-2-one 4-phosphate. D-Ribulose 5-phosphate <=> L-3,4-Dihydroxybutan-2-one 4-phosphate + Formate (R07281, EC 4.1.99.12). Catalysed by 3,4-dihydroxy 2-butanone 4-phosphate synthase: ribB (ABHF33_12595); 3,4-dihydroxy 2-butanone 4-phosphate synthase / GTP cyclohydrolase II: ribBA.
  5-Amino-6-(1-D-ribitylamino)uracil + L-3,4-Dihydroxybutan-2-one 4-phosphate <=> 6,7-Dimethyl-8-(D-ribityl)lumazine. 5-Amino-6-(1-D-ribitylamino)uracil + L-3,4-Dihydroxybutan-2-one 4-phosphate <=> 6,7-Dimethyl-8-(D-ribityl)lumazine + 2 H2O + Orthophosphate (R04457, EC 2.5.1.78). Catalysed by 6,7-dimethyl-8-ribityllumazine synthase: ribH (ABHF33_16535).
  Demethylmenaquinol <=> Menaquinol. Demethylmenaquinol + S-Adenosyl-L-methionine <=> Menaquinol + S-Adenosyl-L-homocysteine (R09736, EC 2.1.1.163). Catalysed by demethylmenaquinone methyltransferase / 2-methoxy-6-polyprenyl-1,4-benzoquinol methylase: ubiE.
  Indoleglycerol phosphate <=> Indole. Indoleglycerol phosphate <=> Indole + D-Glyceraldehyde 3-phosphate (R02340, EC 4.2.1.20). Catalysed by tryptophan synthase alpha chain: trpA.
  L-Methionine <=> S-Adenosyl-L-methionine. Orthophosphate + Diphosphate + S-Adenosyl-L-methionine <=> ATP + L-Methionine + H2O (R00177, EC 2.5.1.6). Catalysed by S-adenosylmethionine synthetase: metK (ABHF33_09620).
  D-Glucose 1-phosphate <=> ADP-glucose. ATP + D-Glucose 1-phosphate <=> Diphosphate + ADP-glucose (R00948, EC 2.7.7.27). Catalysed by glucose-1-phosphate adenylyltransferase: glgC (ABHF33_12135).
  ADP-glucose <=> Amylose. ADP-glucose + Amylose <=> ADP + Amylose (R02421, EC 2.4.1.21). Catalysed by starch synthase: glgA (ABHF33_12140).
  L-Arogenate <=> L-Phenylalanine. L-Arogenate <=> L-Phenylalanine + H2O + CO2 (R00691, EC 4.2.1.51). Catalysed by chorismate mutase / prephenate dehydratase: pheA.
  L-Glutamate + L-Cysteine => gamma-L-Glutamyl-L-cysteine. ATP + L-Glutamate + L-Cysteine <=> ADP + Orthophosphate + gamma-L-Glutamyl-L-cysteine (R00894, EC 6.3.2.2). Catalysed by glutamate---cysteine ligase: gshA (ABHF33_08720).
  Acyl-carrier protein + Malonyl-CoA <=> Malonyl-[acyl-carrier protein]. Malonyl-CoA + Acyl-carrier protein <=> CoA + Malonyl-[acyl-carrier protein] (R01626, EC 2.3.1.39). Catalysed by [acyl-carrier-protein] S-malonyltransferase: fabD (ABHF33_12745).
  Acetyl-CoA <=> Malonyl-CoA. ATP + Acetyl-CoA + HCO3- <=> ADP + Orthophosphate + Malonyl-CoA (R00742, EC 6.4.1.2). Catalysed by acetyl-CoA carboxylase, biotin carboxylase subunit: accC (ABHF33_13650); acetyl-CoA carboxylase carboxyl transferase subunit beta: accD (ABHF33_16405); acetyl-CoA carboxylase biotin carboxyl carrier protein: accB (ABHF33_13655).
  Acetate <=> Acetyl-CoA. ATP + Acetate + CoA <=> AMP + Diphosphate + Acetyl-CoA (R00235, EC 6.2.1.1). Catalysed by acetyl-CoA synthetase: acs (ABHF33_11400).
  Malonyl-CoA <=> Dodecanoyl-[acyl-carrier protein]. Malonyl-CoA + Acetyl-CoA <=> Dodecanoyl-[acyl-carrier protein] (R11671). Catalysed by 3-oxoacyl-[acyl-carrier protein] reductase: fabG (ABHF33_04125); [acyl-carrier-protein] S-malonyltransferase: fabD.
  Pyruvate <=> Phosphoenolpyruvate. ATP + Pyruvate <=> ADP + Phosphoenolpyruvate (R00200, EC 2.7.1.40). Catalysed by pyruvate kinase: pyk (ABHF33_02175), pyk (ABHF33_02680).
  Pyruvate <=> Acetyl-CoA. Pyruvate + CoA + NAD+ <=> Acetyl-CoA + CO2 + NADH + H+ (R00209, EC 1.2.1.104). Catalysed by pyruvate dehydrogenase E1 component: aceE (ABHF33_11635); dihydrolipoyl dehydrogenase: lpdA; pyruvate dehydrogenase E2 component (dihydrolipoyllysine-residue acetyltransferase): aceF (ABHF33_11630).
  Sinapyl alcohol <=> Syringyl lignin (R03919, EC 1.11.1.21). Catalysed by catalase-peroxidase: katG (ABHF33_02295).
  L-Tyrosine <=> 3-(4-Hydroxyphenyl)pyruvate. L-Tyrosine + 2-Oxoglutarate <=> 3-(4-Hydroxyphenyl)pyruvate + L-Glutamate (R00734, EC 2.6.1.9). Catalysed by histidinol-phosphate aminotransferase: hisC.
  Coniferyl alcohol <=> Guaiacyl lignin (R02596, EC 1.11.1.21). Catalysed by catalase-peroxidase: katG.
  4-Coumaryl alcohol <=> p-Hydroxyphenyl lignin (R04007, EC 1.11.1.21). Catalysed by catalase-peroxidase: katG.
  Dimethylallyl diphosphate <=> tRNA containing 6-isopentenyladenosine. Dimethylallyl diphosphate + tRNA adenine <=> Diphosphate + tRNA containing 6-isopentenyladenosine (R01122, EC 2.5.1.75). Catalysed by tRNA dimethylallyltransferase: miaA (ABHF33_12980).
  Menaquinone <=> Menaquinol. Menaquinone + H+ + NADH <=> Menaquinol + NAD+ (R02964, EC 1.6.5.2). Catalysed by NAD(P)H dehydrogenase (quinone): wrbA (ABHF33_10830).
  Futalosine <=> Dehypoxanthine futalosine. Futalosine + H2O <=> Dehypoxanthine futalosine + Hypoxanthine (R08587, EC 3.2.2.26). Catalysed by futalosine hydrolase: ABHF33_07030.
  Phylloquinol <=> Phylloquinone. Phylloquinone + NADH + H+ <=> Phylloquinol + NAD+ (R03816, EC 1.6.5.2). Catalysed by NAD(P)H dehydrogenase (quinone): wrbA.
  2-Oxoglutarate <=> Succinyl-CoA. 2-Oxoglutarate + CoA + NAD+ <=> Succinyl-CoA + CO2 + NADH + H+ (R08549, EC 1.2.1.105). Catalysed by dihydrolipoyl dehydrogenase: lpdA; 2-oxoglutarate dehydrogenase E2 component (dihydrolipoamide succinyltransferase): odhB (ABHF33_02030).
  L-Glutamate <=> 2-Oxoglutarate. 2 L-Glutamate + NADP+ <=> L-Glutamine + 2-Oxoglutarate + NADPH + H+ (R00114, EC 1.4.1.13). Catalysed by glutamate synthase (NADPH) large chain: gltB (ABHF33_05875), gltB (ABHF33_05895).
  L-Glutamate <=> L-Glutamyl 5-phosphate. ATP + L-Glutamate <=> ADP + L-Glutamyl 5-phosphate (R00239, EC 2.7.2.11). Catalysed by glutamate 5-kinase: proB (ABHF33_08850).
  L-Glutamate <=> N-Acetyl-L-glutamate. Acetyl-CoA + L-Glutamate <=> CoA + N-Acetyl-L-glutamate (R00259, EC 2.3.1.1). Catalysed by amino-acid N-acetyltransferase: argA (ABHF33_06150).
  N-Acetyl-L-glutamate <=> N-Acetyl-L-glutamate 5-phosphate. ATP + N-Acetyl-L-glutamate <=> ADP + N-Acetyl-L-glutamate 5-phosphate (R02649, EC 2.7.2.8). Catalysed by acetylglutamate kinase: argB (ABHF33_10465).
  Uroporphyrinogen I <=> Coproporphyrinogen I. Uroporphyrinogen I <=> Coproporphyrinogen I + 4 CO2 (R04972, EC 4.1.1.37). Catalysed by uroporphyrinogen decarboxylase: hemE.
  Heme <=> Heme O. Heme + H2O + trans,trans-Farnesyl diphosphate <=> Heme O + Diphosphate (R07411, EC 2.5.1.141). Catalysed by heme o synthase: cyoE (ABHF33_09030).
  L-Serine <=> Pyruvate. L-Serine <=> Pyruvate + Ammonia (R00220, EC 4.3.1.19). Catalysed by threonine dehydratase: ilvA (ABHF33_05195).
  L-Serine <=> O-Phospho-L-serine. O-Phospho-L-serine + H2O <=> L-Serine + Orthophosphate (R00582, EC 3.1.3.3). Catalysed by phosphoserine phosphatase: serB (ABHF33_16000).
  O-Phospho-L-serine <=> 3-Phosphonooxypyruvate. O-Phospho-L-serine + 2-Oxoglutarate <=> 3-Phosphonooxypyruvate + L-Glutamate (R04173, EC 2.6.1.52). Catalysed by phosphoserine aminotransferase: serC (ABHF33_14370).
  L-Homocysteine <=> L-Methionine. 5-Methyltetrahydrofolate + L-Homocysteine <=> Tetrahydrofolate + L-Methionine (R00946, EC 2.1.1.13). Catalysed by 5-methyltetrahydrofolate--homocysteine methyltransferase: metH (ABHF33_07675).
  2-(2'-Methylthio)ethylmalic acid <=> 3-(2'-Methylthio)ethylmalic acid (R08620, EC 4.2.1.170). Catalysed by 3-isopropylmalate/(R)-2-methylmalate dehydratase large subunit: leuC.
  2-Oxo-5-methylthiopentanoic acid <=> Homomethionine. 2-Oxo-5-methylthiopentanoic acid + L-Amino acid <=> Homomethionine + 2-Oxo acid (R08622, EC 2.6.1.-). Catalysed by branched-chain amino acid aminotransferase: ABHF33_12855.
  D-Glycerate <=> 2-Phospho-D-glycerate. D-Glycerate + ATP <=> 2-Phospho-D-glycerate + ADP (R08572, EC 2.7.1.165). Catalysed by glycerate 2-kinase: ABHF33_09255.
  2-Phospho-D-glycerate <=> Phosphoenolpyruvate. 2-Phospho-D-glycerate <=> Phosphoenolpyruvate + H2O (R00658, EC 4.2.1.11). Catalysed by enolase 1/2/3: eno (ABHF33_00070).
  2-Phospho-D-glycerate <=> 3-Phospho-D-glycerate (R01518, EC 5.4.2.12). Catalysed by 2,3-bisphosphoglycerate-independent phosphoglycerate mutase: gpmI (ABHF33_12360).
  Ammonia <=> L-Glutamine. L-Glutamine + H2O <=> L-Glutamate + Ammonia (R00256, EC 6.3.5.5). Catalysed by carbamoyl-phosphate synthase large subunit: carB; carbamoyl-phosphate synthase small subunit: carA.
  L-Proline <=> (S)-1-Pyrroline-5-carboxylate. L-Proline + NAD+ <=> (S)-1-Pyrroline-5-carboxylate + NADH + H+ (R01248, EC 1.5.1.2). Catalysed by pyrroline-5-carboxylate reductase: proC (ABHF33_12395).
  L-Proline <=> (S)-1-Pyrroline-5-carboxylate. L-Proline + NADP+ <=> (S)-1-Pyrroline-5-carboxylate + NADPH + H+ (R01251, EC 1.5.1.2). Catalysed by pyrroline-5-carboxylate reductase: proC.
  L-Proline <=> (S)-1-Pyrroline-5-carboxylate. L-Proline + Quinone <=> (S)-1-Pyrroline-5-carboxylate + Hydroquinone (R01253, EC 1.5.5.2). Catalysed by RHH-type transcriptional regulator, proline utilization regulon repressor / proline dehydrogenase / delta 1-pyrroline-5-carboxylate dehydrogenase: putA (ABHF33_04340), putA (ABHF33_13555).
  Phosphatidylserine <=> Phosphatidylethanolamine. Phosphatidylserine <=> Phosphatidylethanolamine + CO2 (R02055, EC 4.1.1.65). Catalysed by phosphatidylserine decarboxylase: asd (ABHF33_10855).
  Phosphatidate <=> 1-Acyl-sn-glycerol 3-phosphate. Phosphatidate + CoA <=> 1-Acyl-sn-glycerol 3-phosphate + Acyl-CoA (R02241, EC 2.3.1.51). Catalysed by 1-acyl-sn-glycerol-3-phosphate acyltransferase: ABHF33_10595.
  ADP <=> ATP. ATP + NDP <=> ADP + Nucleoside triphosphate (R00331, EC 2.7.4.6). Catalysed by nucleoside-diphosphate kinase: ndk (ABHF33_15790).
  N-Acetyl-L-glutamate 5-semialdehyde <=> N-Acetyl-L-glutamate 5-phosphate. N-Acetyl-L-glutamate 5-semialdehyde + Orthophosphate + NADP+ <=> N-Acetyl-L-glutamate 5-phosphate + NADPH + H+ (R03443, EC 1.2.1.38). Catalysed by N-acetyl-gamma-glutamyl-phosphate reductase: argC (ABHF33_12295).
  sn-Glycerol 3-phosphate <=> Glycerone phosphate. sn-Glycerol 3-phosphate + NAD+ <=> Glycerone phosphate + NADH + H+ (R00842, EC 1.1.1.94). Catalysed by glycerol-3-phosphate dehydrogenase (NAD(P)+): ABHF33_01580.
  sn-Glycerol 3-phosphate <=> Glycerone phosphate. sn-Glycerol 3-phosphate + NADP+ <=> Glycerone phosphate + NADPH + H+ (R00844, EC 1.1.1.94). Catalysed by glycerol-3-phosphate dehydrogenase (NAD(P)+): ABHF33_01580.
  sn-Glycerol 3-phosphate <=> 1-Acyl-sn-glycerol 3-phosphate. Acyl phosphate + sn-Glycerol 3-phosphate <=> 1-Acyl-sn-glycerol 3-phosphate + Orthophosphate (R12241, EC 2.3.1.275). Catalysed by acyl phosphate:glycerol-3-phosphate acyltransferase: plsY (ABHF33_04535).
  D-Ribulose 5-phosphate <=> D-Xylulose 5-phosphate (R01529, EC 5.1.3.1). Catalysed by ribulose-phosphate 3-epimerase: rpe (ABHF33_00750).
  2-Polyprenyl-6-methoxy-1,4-benzoquinone <=> 2-Polyprenyl-3-methyl-6-methoxy-1,4-benzoquinone. 2-Polyprenyl-6-methoxy-1,4-benzoquinone + S-Adenosyl-L-methionine <=> 2-Polyprenyl-3-methyl-6-methoxy-1,4-benzoquinone + S-Adenosyl-L-homocysteine (R08774). Catalysed by demethylmenaquinone methyltransferase / 2-methoxy-6-polyprenyl-1,4-benzoquinol methylase: ubiE.
  D-Glyceraldehyde 3-phosphate <=> Glycerone phosphate (R01015, EC 5.3.1.1). Catalysed by triosephosphate isomerase (TIM): tpiA (ABHF33_04100), tpiA (ABHF33_14130).
  D-Glyceraldehyde 3-phosphate <=> 3-Phospho-D-glyceroyl phosphate. D-Glyceraldehyde 3-phosphate + Orthophosphate + NAD+ <=> 3-Phospho-D-glyceroyl phosphate + NADH + H+ (R01061, EC 1.2.1.12). Catalysed by glyceraldehyde 3-phosphate dehydrogenase (phosphorylating): gap (ABHF33_11670).
  D-Glyceraldehyde 3-phosphate + D-Fructose 6-phosphate <=> D-Erythrose 4-phosphate + D-Xylulose 5-phosphate. D-Fructose 6-phosphate + D-Glyceraldehyde 3-phosphate <=> D-Erythrose 4-phosphate + D-Xylulose 5-phosphate (R01067, EC 2.2.1.1). Catalysed by transketolase: tkt (ABHF33_03720).
  D-Glyceraldehyde 3-phosphate + Sedoheptulose 7-phosphate <=> D-Xylulose 5-phosphate + D-Ribose 5-phosphate. Sedoheptulose 7-phosphate + D-Glyceraldehyde 3-phosphate <=> D-Ribose 5-phosphate + D-Xylulose 5-phosphate (R01641, EC 2.2.1.1). Catalysed by transketolase: tkt.
  D-Ribose 5-phosphate <=> D-Ribulose 5-phosphate (R01056, EC 5.3.1.6). Catalysed by ribose 5-phosphate isomerase A: rpiA (ABHF33_05845); ribose 5-phosphate isomerase B: rpiB (ABHF33_08310).
  D-Glyceraldehyde 3-phosphate + Sedoheptulose 7-phosphate <=> D-Erythrose 4-phosphate + D-Fructose 6-phosphate. Sedoheptulose 7-phosphate + D-Glyceraldehyde 3-phosphate <=> D-Erythrose 4-phosphate + D-Fructose 6-phosphate (R08575, EC 2.2.1.2). Catalysed by transaldolase: tal (ABHF33_10710).
  2-Oxoadipate <=> Glutaryl-CoA. 2-Oxoadipate + CoA + NAD+ <=> Glutaryl-CoA + CO2 + NADH + H+ (R01933, EC 1.2.1.-). Catalysed by dihydrolipoyl dehydrogenase: lpdA; 2-oxoglutarate dehydrogenase E2 component (dihydrolipoamide succinyltransferase): odhB.
  Indole <=> L-Tryptophan. L-Serine + Indole <=> L-Tryptophan + H2O (R00674, EC 4.2.1.20). Catalysed by tryptophan synthase alpha chain: trpA.
  S-Adenosyl-L-methionine <=> S-Adenosylmethioninamine. S-Adenosyl-L-methionine + H+ <=> S-Adenosylmethioninamine + CO2 (R00178, EC 4.1.1.50). Catalysed by S-adenosylmethionine decarboxylase: speD (ABHF33_04255).
  Isocitrate <=> Oxalosuccinate. Isocitrate + NADP+ <=> Oxalosuccinate + NADPH + H+ (R01899, EC 1.1.1.42). Catalysed by isocitrate dehydrogenase: icd (ABHF33_05365).
  Oxalosuccinate <=> 2-Oxoglutarate. Oxalosuccinate <=> 2-Oxoglutarate + CO2 (R00268, EC 1.1.1.42). Catalysed by isocitrate dehydrogenase: icd.
  D-Glucose 1-phosphate <=> alpha-D-Glucose 6-phosphate (R00959, EC 5.4.2.2). Catalysed by phosphoglucomutase: ABHF33_12130.
  alpha-D-Glucose 6-phosphate <=> beta-D-Glucose 6-phosphate (R02739, EC 5.3.1.9). Catalysed by glucose-6-phosphate isomerase: pgi (ABHF33_11640).
  beta-D-Glucose 6-phosphate <=> D-Glucono-1,5-lactone 6-phosphate. beta-D-Glucose 6-phosphate + NADP+ <=> D-Glucono-1,5-lactone 6-phosphate + NADPH + H+ (R02736, EC 1.1.1.363, 1.1.1.49). Catalysed by glucose-6-phosphate 1-dehydrogenase: zwf (ABHF33_11655).
  D-Glucono-1,5-lactone 6-phosphate <=> 6-Phospho-D-gluconate. D-Glucono-1,5-lactone 6-phosphate + H2O <=> 6-Phospho-D-gluconate (R02035, EC 3.1.1.31). Catalysed by 6-phosphogluconolactonase: pgl (ABHF33_11650).
  6-Phospho-D-gluconate <=> D-Ribulose 5-phosphate. 6-Phospho-D-gluconate + NADP+ <=> D-Ribulose 5-phosphate + CO2 + NADPH + H+ (R01528, EC 1.1.1.44). Catalysed by 6-phosphogluconate dehydrogenase: gnd (ABHF33_09575).
  6-Phospho-D-gluconate <=> D-Ribulose 5-phosphate. 6-Phospho-D-gluconate + NAD+ <=> D-Ribulose 5-phosphate + CO2 + NADH + H+ (R10221, EC 1.1.1.343). Catalysed by 6-phosphogluconate dehydrogenase: gnd.
  beta-D-Glucose 6-phosphate <=> D-Glucono-1,5-lactone 6-phosphate. beta-D-Glucose 6-phosphate + NAD+ <=> D-Glucono-1,5-lactone 6-phosphate + NADH + H+ (R10907, EC 1.1.1.363). Catalysed by glucose-6-phosphate 1-dehydrogenase: zwf.
  alpha-D-Glucose 6-phosphate <=> beta-D-Fructose 6-phosphate (R02740, EC 5.3.1.9). Catalysed by glucose-6-phosphate isomerase: pgi.
  alpha-D-Glucose 6-phosphate <=> D-Fructose 6-phosphate (R13199, EC 5.3.1.9). Catalysed by glucose-6-phosphate isomerase: pgi.
  D-Glucose 1-phosphate <=> D-Glucose 6-phosphate (R08639, EC 5.4.2.2). Catalysed by phosphoglucomutase: ABHF33_12130.
  D-Gluconic acid <=> 6-Phospho-D-gluconate. ATP + D-Gluconic acid <=> ADP + 6-Phospho-D-gluconate (R01737, EC 2.7.1.12). Catalysed by gluconokinase: gntK (ABHF33_12330).
  D-Glucose 6-phosphate <=> D-Fructose 6-phosphate (R00771, EC 5.3.1.9). Catalysed by glucose-6-phosphate isomerase: pgi.
  Starch <=> D-Glucose 1-phosphate. Starch + Orthophosphate <=> Amylose + D-Glucose 1-phosphate (R02111, EC 2.4.1.1). Catalysed by glycogen phosphorylase: glgP (ABHF33_12145); 4-alpha-glucanotransferase: malQ (ABHF33_12115).
  Succinate <=> Succinyl-CoA. ATP + Succinate + CoA <=> ADP + Orthophosphate + Succinyl-CoA (R00405, EC 6.2.1.5). Catalysed by succinyl-CoA synthetase alpha subunit: sucD (ABHF33_02015); succinyl-CoA synthetase beta subunit: sucC (ABHF33_02020).
  Succinate <=> Fumarate. Quinone + Succinate <=> Hydroquinone + Fumarate (R02164, EC 1.3.5.1). Catalysed by succinate dehydrogenase flavoprotein subunit: sdhA (ABHF33_02055); succinate dehydrogenase cytochrome b subunit: sdhC (ABHF33_02065); succinate dehydrogenase membrane anchor subunit: sdhD (ABHF33_02060).
  L-Threonine <=> Glycine. L-Threonine <=> Glycine + Acetaldehyde (R00751, EC 4.1.2.48). Catalysed by threonine aldolase: ltaE (ABHF33_01375).
  L-Threonine <=> 2-Oxobutanoate. L-Threonine <=> 2-Oxobutanoate + Ammonia (R00996, EC 4.3.1.19). Catalysed by threonine dehydratase: ilvA.
  Fe-coproporphyrin III <=> Coproporphyrin III. Fe-coproporphyrin III + 2 H+ <=> Coproporphyrin III + Fe2+ (R11329, EC 4.99.1.9). Catalysed by protoporphyrin/coproporphyrin ferrochelatase: hemH.
  Aminofructose 6-phosphate <=> Iminoerythrose 4-phosphate. Aminofructose 6-phosphate + D-Ribose 5-phosphate <=> Iminoerythrose 4-phosphate + Sedoheptulose 7-phosphate (R06590, EC 2.2.1.1). Catalysed by transketolase: tkt.
  AMP <=> ADP. ATP + AMP <=> 2 ADP (R00127, EC 2.7.4.3). Catalysed by adenylate kinase: adk (ABHF33_12960).
  IMP <=> 1-(5'-Phosphoribosyl)-5-formamido-4-imidazolecarboxamide. IMP + H2O <=> 1-(5'-Phosphoribosyl)-5-formamido-4-imidazolecarboxamide (R01127, EC 3.5.4.10). Catalysed by phosphoribosylaminoimidazolecarboxamide formyltransferase / IMP cyclohydrolase: purH (ABHF33_05975).
  IMP <=> Xanthosine 5'-phosphate. IMP + NAD+ + H2O <=> Xanthosine 5'-phosphate + NADH + H+ (R01130, EC 1.1.1.205). Catalysed by IMP dehydrogenase: guaB (ABHF33_11950).
  Xanthosine 5'-phosphate <=> Xanthosine. Xanthosine 5'-phosphate + H2O <=> Xanthosine + Orthophosphate (R02719, EC 3.1.3.5). Catalysed by 5'/3'-nucleotidase: surE (ABHF33_16645).
  Sulfate <=> Adenylyl sulfate. ATP + Sulfate <=> Diphosphate + Adenylyl sulfate (R00529, EC 2.7.7.4). Catalysed by sulfate adenylyltransferase subunit 1: cysN (ABHF33_10300); sulfate adenylyltransferase subunit 2: cysD (ABHF33_10295).
  Ethanol <=> Acetaldehyde. Ethanol + NAD+ <=> Acetaldehyde + NADH + H+ (R00754, EC 1.1.1.1). Catalysed by acetaldehyde dehydrogenase / alcohol dehydrogenase: adhE (ABHF33_16580).
  5-Phosphoribosylamine <=> 5-Phospho-alpha-D-ribose 1-diphosphate. 5-Phosphoribosylamine + Diphosphate + L-Glutamate <=> L-Glutamine + 5-Phospho-alpha-D-ribose 1-diphosphate + H2O (R01072, EC 2.4.2.14). Catalysed by amidophosphoribosyltransferase: purF (ABHF33_16425).
  L-Leucine <=> 4-Methyl-2-oxopentanoate. L-Leucine + 2-Oxoglutarate <=> 4-Methyl-2-oxopentanoate + L-Glutamate (R01090, EC 2.6.1.42). Catalysed by branched-chain amino acid aminotransferase: ABHF33_12855.
  beta-D-Glucose <=> beta-D-Glucose 6-phosphate. Polyphosphate + beta-D-Glucose <=> Polyphosphate + beta-D-Glucose 6-phosphate (R02187, EC 2.7.1.63). Catalysed by polyphosphate glucokinase: ppgK (ABHF33_09140).
  alpha-D-Glucose <=> alpha-D-Glucose 6-phosphate. Polyphosphate + alpha-D-Glucose <=> Polyphosphate + alpha-D-Glucose 6-phosphate (R02189, EC 2.7.1.63). Catalysed by polyphosphate glucokinase: ppgK.
  5-Phosphoribosylamine <=> 5'-Phosphoribosylglycinamide. ATP + 5-Phosphoribosylamine + Glycine <=> ADP + Orthophosphate + 5'-Phosphoribosylglycinamide (R04144, EC 6.3.4.13). Catalysed by phosphoribosylamine---glycine ligase: purD (ABHF33_05980).
  5'-Phosphoribosylglycinamide <=> 5'-Phosphoribosyl-N-formylglycinamide. 10-Formyltetrahydrofolate + 5'-Phosphoribosylglycinamide <=> Tetrahydrofolate + 5'-Phosphoribosyl-N-formylglycinamide (R04325, EC 2.1.2.2). Catalysed by phosphoribosylglycinamide formyltransferase 1: purN (ABHF33_14560).
  5'-Phosphoribosyl-N-formylglycinamide <=> 2-(Formamido)-N1-(5'-phosphoribosyl)acetamidine. ATP + 5'-Phosphoribosyl-N-formylglycinamide + L-Glutamine + H2O <=> ADP + Orthophosphate + 2-(Formamido)-N1-(5'-phosphoribosyl)acetamidine + L-Glutamate (R04463, EC 6.3.5.3). Catalysed by phosphoribosylformylglycinamidine synthase: purL (ABHF33_03460).
  2-(Formamido)-N1-(5'-phosphoribosyl)acetamidine <=> Aminoimidazole ribotide. ATP + 2-(Formamido)-N1-(5'-phosphoribosyl)acetamidine <=> ADP + Orthophosphate + Aminoimidazole ribotide (R04208, EC 6.3.3.1). Catalysed by phosphoribosylformylglycinamidine cyclo-ligase: purM (ABHF33_14555).
  5-Carboxyamino-1-(5-phospho-D-ribosyl)imidazole <=> 1-(5-Phospho-D-ribosyl)-5-amino-4-imidazolecarboxylate (R07405, EC 5.4.99.18). Catalysed by 5-(carboxyamino)imidazole ribonucleotide mutase: purE (ABHF33_10130).
  1-(5'-Phosphoribosyl)-5-amino-4-(N-succinocarboxamide)-imidazole <=> 1-(5'-Phosphoribosyl)-5-amino-4-imidazolecarboxamide. 1-(5'-Phosphoribosyl)-5-amino-4-(N-succinocarboxamide)-imidazole <=> Fumarate + 1-(5'-Phosphoribosyl)-5-amino-4-imidazolecarboxamide (R04559, EC 4.3.2.2). Catalysed by adenylosuccinate lyase: purB (ABHF33_12915).
  1-(5'-Phosphoribosyl)-5-amino-4-imidazolecarboxamide <=> 1-(5'-Phosphoribosyl)-5-formamido-4-imidazolecarboxamide. 10-Formyltetrahydrofolate + 1-(5'-Phosphoribosyl)-5-amino-4-imidazolecarboxamide <=> Tetrahydrofolate + 1-(5'-Phosphoribosyl)-5-formamido-4-imidazolecarboxamide (R04560, EC 2.1.2.3). Catalysed by phosphoribosylaminoimidazolecarboxamide formyltransferase / IMP cyclohydrolase: purH.
  2-Octaprenyl-6-methoxy-1,4-benzoquinone <=> 2-Octaprenyl-3-methyl-6-methoxy-1,4-benzoquinone. 2-Octaprenyl-6-methoxy-1,4-benzoquinone + S-Adenosyl-L-methionine <=> 2-Octaprenyl-3-methyl-6-methoxy-1,4-benzoquinone + S-Adenosyl-L-homocysteine (R04990). Catalysed by demethylmenaquinone methyltransferase / 2-methoxy-6-polyprenyl-1,4-benzoquinol methylase: ubiE.
  2-Octaprenyl-3-methyl-5-hydroxy-6-methoxy-1,4-benzoquinone <=> Ubiquinone-8. 2-Octaprenyl-3-methyl-5-hydroxy-6-methoxy-1,4-benzoquinone + S-Adenosyl-L-methionine <=> Ubiquinone-8 + S-Adenosyl-L-homocysteine (R05614, EC 2.1.1.64). Catalysed by 2-polyprenyl-6-hydroxyphenyl methylase / 3-demethylubiquinone-9 3-methyltransferase: ubiG.
  UDP-glucose <=> D-Glucose 1-phosphate. UTP + D-Glucose 1-phosphate <=> Diphosphate + UDP-glucose (R00289, EC 2.7.7.9). Catalysed by UTP--glucose-1-phosphate uridylyltransferase: galU (ABHF33_14470).
  Prephytoene diphosphate <=> all-trans-Phytoene + Diphosphate (R07270, EC 2.5.1.32). Catalysed by 15-cis-phytoene synthase: hpnD.
  Enzyme N6-(dihydrolipoyl)lysine + NAD+ <=> Enzyme N6-(lipoyl)lysine + NADH + H+ (R07618, EC 1.8.1.4). Catalysed by dihydrolipoyl dehydrogenase: lpdA.

Other genes on the map
  plsX (ABHF33_12735): phosphate acyltransferase [K03621; EC 2.3.1.274]

Modules complete in this genome
  Valine/isoleucine biosynthesis, pyruvate => valine / 2-oxobutanoate => isoleucine (M00019)
  Cysteine biosynthesis, serine => cysteine (M00021)
  Shikimate pathway, phosphoenolpyruvate + erythrose-4P => chorismate (M00022)
  Tryptophan biosynthesis, chorismate => tryptophan (M00023)
  Phenylalanine biosynthesis, chorismate => phenylpyruvate => phenylalanine (M00024)
  Histidine biosynthesis, PRPP => histidine (M00026)
  Glyoxylate cycle (M00012)
  Ubiquinone biosynthesis, prokaryotes, chorismate (+ polyprenyl-PP) => ubiquinol (M00117)
  Heme biosynthesis, plants and bacteria, glutamate => heme (M00121)
  Leucine biosynthesis, 2-oxoisovalerate => 2-oxoisocaproate (M00432)
  dTDP-L-Rha biosynthesis, Glc-1P => dTDP-L-Rha (M00793)
